8-amino-7-oxononanoate biosynthesis IV in Phycisphaera mikurensis
Subsystem of Phycisphaera-mikurensis (paromita98/RECONSTRUCTION-OF-GENOME-SCALE-METABOLIC-MODEL), a genome-scale metabolic model of Phycisphaera mikurensis. It holds 40 reactions and 3 genes.

- H+ + L-Alanine + Pimeloyl-CoA => CO2 + CoA + 8-Amino-7-oxononanoate in the cytosol. 6-Carboxyhexanoyl-CoA:L-alanine C-carboxyhexanoyltransferase (decarboxylating) (EC 2.3.1.47), encoded by NC_017080_1_2869242_2870348.
- H+ + NADH + (2E)-Dodecenoyl-[acp] => NAD + Dodecanoyl-ACP in the cytosol. Dodecanoyl-[acyl-carrier protein]:malonyl-CoA C-acyltransferase(decarboxylating, oxoacyl- and enoyl-reducing) (EC 1.3.1.9), encoded by NC_017080_1_2467609_2466803.
- (R)-3-Hydroxybutanoyl-[acyl-carrier protein] => H2O + But-2-enoyl-[acyl-carrier protein] in the cytosol. (3R)-3-Hydroxybutanoyl-[acyl-carrier-protein] hydro-lyase (EC 4.2.1.59, 4.2.1.58, 4.2.1.60, 4.2.1.61), no gene assigned.
- H+ + NADH + But-2-enoyl-[acyl-carrier protein] => NAD + Butyryl-ACP in the cytosol. Butyryl-[acyl-carrier protein]:malonyl-CoA C-acyltransferase(decarboxylating, oxoacyl- and enoyl-reducing) (EC 1.3.1.9), encoded by NC_017080_1_2467609_2466803.
- (R)-3-Hydroxyacyl-[acyl-carrier protein] <=> H2O + But-2-enoyl-[acyl-carrier protein] in the cytosol. 3-hydroxyacyl-[acyl-carrier-protein] dehydratase (n-C4:0) (EC 4.2.1.59, 4.2.1.58, 4.2.1.60, 4.2.1.61), no gene assigned.
- D-3-Hydroxyhexanoyl-[acp] <=> H2O + (2E)-Hexenoyl-[acp] in the cytosol. (3R)-3-Hydroxybutanoyl-[acyl-carrier-protein] hydro-lyase (EC 2.3.1.86), no gene assigned.
- H+ + NADH + (2E)-Hexenoyl-[acp] => NAD + Hexanoyl-ACP in the cytosol. Hexanoyl-[acyl-carrier protein]:malonyl-CoA C-acyltransferase(decarboxylating, oxoacyl- and enoyl-reducing) (EC 1.3.1.9), encoded by NC_017080_1_2467609_2466803.
- R-3-hydroxypalmitoyl-acyl-carrierprotein- <=> H2O + (2E)-Hexadecenoyl-[acp] in the cytosol. (3R)-3-Hydroxypalmitoyl-[acyl-carrier-protein] hydro-lyase (EC 2.3.1.86), no gene assigned.
- H+ + NADH + (2E)-Hexadecenoyl-[acp] => NAD + hexadecanoyl-acp in the cytosol. Hexadecanoyl-[acyl-carrier protein]:malonyl-CoA C-acyltransferase(decarboxylating, oxoacyl- and enoyl-reducing) (EC 1.3.1.9), encoded by NC_017080_1_2467609_2466803.
- H+ + NADH + (2E)-Hexadecenoyl-[acp] => NAD + Palmitoyl-ACP in the cytosol. trans hexadecenoyl-[acp] reductase (EC 1.3.1.9), encoded by NC_017080_1_2467609_2466803.
- (R)-3-Hydroxyoctanoyl-[acyl-carrier protein] => H2O + (2E)-Octenoyl-[acp] in the cytosol. (3R)-3-Hydroxybutanoyl-[acyl-carrier-protein] hydro-lyase (EC 2.3.1.86), no gene assigned.
- H+ + NADH + (2E)-Octenoyl-[acp] => NAD + Octanoyl-ACP in the cytosol. Octanoyl-[acyl-carrier protein]:malonyl-CoA C-acyltransferase(decarboxylating, oxoacyl- and enoyl-reducing) (EC 1.3.1.9), encoded by NC_017080_1_2467609_2466803.
- HMA <=> H2O + (2E)-Tetradecenoyl-[acp] in the cytosol. (3R)-3-Hydroxypalmitoyl-[acyl-carrier-protein] hydro-lyase (EC 2.3.1.86), no gene assigned.
- H+ + NADH + (2E)-Tetradecenoyl-[acp] => NAD + Myristoyl-ACP in the cytosol. Tetradecanoyl-[acyl-carrier protein]:malonyl-CoA C-acyltransferase(decarboxylating, oxoacyl- and enoyl-reducing) (EC 1.3.1.9), encoded by NC_017080_1_2467609_2466803.
- NADP + R-3-hydroxypalmitoyl-acyl-carrierprotein- <=> H+ + NADPH + 3-oxohexadecanoyl-acp in the cytosol. (3R)-3-Hydroxypalmitoyl-[acyl-carrier-protein]:NADP+ oxidoreductase (EC 1.1.1.100), encoded by NC_017080_1_2700291_2699545.
- NADP + D-3-Hydroxyhexanoyl-[acp] <=> H+ + NADPH + 3-Oxohexanoyl-[acp] in the cytosol. (3R)-3-Hydroxyhexanoyl-[acyl-carrier-protein]:NADP+ oxidoreductase (EC 1.1.1.100), encoded by NC_017080_1_2700291_2699545.
- H+ + NADPH + 3-oxodecanoyl-acp => NADP + (R)-3-Hydroxydecanoyl-[acyl-carrier protein] in the cytosol. (3R)-3-Hydroxydecanoyl-[acyl-carrier-protein]:NADP+ oxidoreductase (EC 1.1.1.100), encoded by NC_017080_1_2700291_2699545.
- (R)-3-Hydroxydecanoyl-[acyl-carrier protein] <=> H2O + (2E)-Decenoyl-[acp] in the cytosol. (3R)-3-Hydroxybutanoyl-[acyl-carrier-protein] hydro-lyase (EC 2.3.1.86), no gene assigned.
- H+ + NADH + (2E)-Decenoyl-[acp] => NAD + Decanoyl-ACP in the cytosol. Decanoyl-[acyl-carrier protein]:malonyl-CoA C-acyltransferase(decarboxylating, oxoacyl- and enoyl-reducing) (EC 1.3.1.9), encoded by NC_017080_1_2467609_2466803.
- NADP + (R)-3-Hydroxybutanoyl-[acyl-carrier protein] <=> H+ + NADPH + Acetoacetyl-ACP in the cytosol. (3R)-3-Hydroxybutanoyl-[acyl-carrier protein]:NADP+ oxidoreductase (EC 1.1.1.100), encoded by NC_017080_1_2700291_2699545.
- NADP + D-3-Hydroxydodecanoyl-[acp] <=> H+ + NADPH + 3-oxododecanoyl-acp in the cytosol. (3R)-3-Hydroxydodecanoyl-[acyl-carrier-protein]:NADP+ oxidoreductase (EC 1.1.1.100), encoded by NC_017080_1_2700291_2699545.
- NADP + (R)-3-Hydroxyoctanoyl-[acyl-carrier protein] <=> H+ + NADPH + 3-oxooctanoyl-acp in the cytosol. (3R)-3-Hydroxyoctanoyl-[acyl-carrier-protein]:NADP+ oxidoreductase (EC 1.1.1.100), encoded by NC_017080_1_2700291_2699545.
- NADP + HMA <=> H+ + NADPH + 3-oxotetradecanoyl-acp in the cytosol. (3R)-3-Hydroxytetradecanoyl-[acyl-carrier-protein]:NADP+ oxidoreductase (EC 1.1.1.100), encoded by NC_017080_1_2700291_2699545.
- H+ + NADH + trans-2,3-Dehydroacyl-[acyl-carrier protein] => NAD + Acyl-[acyl-carrier protein] in the cytosol. acyl-[acyl-carrier-protein]:NAD+ oxidoreductase (EC 1.3.1.9), encoded by NC_017080_1_2467609_2466803.
- R-3-hydroxypalmitoyl-acyl-carrierprotein- <=> H2O + 2-Hexadecenoyl-[acyl-carrier protein] in the cytosol. (3R)-3-Hydroxypalmitoyl-[acyl-carrier protein] hydro-lyase (EC 4.2.1.59, 4.2.1.58, 4.2.1.60, 4.2.1.61), no gene assigned.
- H+ + NADH + (2E)-Octadecenoyl-[acp] => NAD + Stearoyl-[acyl-carrier protein] in the cytosol. rxn07579 (EC 1.3.1.9), encoded by NC_017080_1_2467609_2466803.
- H+ + NADPH + 3-oxo-cis-dodec-5-enoyl-[acyl-carrier protein] <=> NADP + (R)-3-hydroxy-cis-dodec-5-enoyl-[acyl-carrier protein] in the cytosol. 3-oxoacyl-[acyl-carrier-protein] reductase (n-C12:1) (EC 1.1.1.100), encoded by NC_017080_1_2700291_2699545.
- (R)-3-hydroxy-cis-dodec-5-enoyl-[acyl-carrier protein] => H2O + trans-3-cis-5-dodecenoyl-[acyl-carrier protein] in the cytosol. 3-hydroxyacyl-[acyl-carrier-protein] dehydratase (n-C12:1) (EC 4.2.1.59, 4.2.1.58, 4.2.1.60, 4.2.1.61), no gene assigned.
- H+ + NADH + trans-3-cis-5-dodecenoyl-[acyl-carrier protein] <=> NAD + cis-dodec-5-enoyl-[acyl-carrier protein] in the cytosol. enoyl-[acyl-carrier-protein] reductase (NADH) (n-C12:1) (EC 1.3.1.9), encoded by NC_017080_1_2467609_2466803.
- H+ + NADPH + 3-oxo-cis-myristol-7-eoyl-[acyl-carrier protein] <=> NADP + (R)-3-hydroxy-cis-myristol-7-eoyl-[acyl-carrier protein] in the cytosol. 3-oxoacyl-[acyl-carrier-protein] reductase (n-C14:1) (EC 1.1.1.100), encoded by NC_017080_1_2700291_2699545.
- (R)-3-hydroxy-cis-myristol-7-eoyl-[acyl-carrier protein] => H2O + trans-3-cis-7-myristoleoyl-[acyl-carrier protein] in the cytosol. 3-hydroxyacyl-[acyl-carrier-protein] dehydratase (n-C14:1) (EC 4.2.1.59, 4.2.1.58, 4.2.1.60, 4.2.1.61), no gene assigned.
- H+ + NADH + trans-3-cis-7-myristoleoyl-[acyl-carrier protein] <=> NAD + Tetradecenoyl-ACP in the cytosol. enoyl-[acyl-carrier-protein] reductase (NADH) (n-C14:1) (EC 1.3.1.9), encoded by NC_017080_1_2467609_2466803.
- H+ + NADPH + 3-oxo-cis-palm-9-eoyl-[acyl-carrier protein] <=> NADP + (R)-3-hydroxy-cis-palm-9-eoyl-[acyl-carrier protein] in the cytosol. 3-oxoacyl-[acyl-carrier-protein] reductase (n-C16:1) (EC 1.1.1.100), encoded by NC_017080_1_2700291_2699545.
- (R)-3-hydroxy-cis-palm-9-eoyl-[acyl-carrier protein] => H2O + trans-3-cis-9-palmitoleoyl-[acyl-carrier protein] in the cytosol. 3-hydroxyacyl-[acyl-carrier-protein] dehydratase (n-C16:1) (EC 4.2.1.59, 4.2.1.58, 4.2.1.60, 4.2.1.61), no gene assigned.
- H+ + NADH + trans-3-cis-9-palmitoleoyl-[acyl-carrier protein] <=> NAD + Hexadecenoyl-ACP in the cytosol. enoyl-[acyl-carrier-protein] reductase (NADH) (n-C16:1) (EC 1.3.1.9), encoded by NC_017080_1_2467609_2466803.
- H+ + NADPH + 3-Oxooctadecanoyl-[acyl-carrier protein] <=> NADP + R-3-Hydroxyoctadecanoyl-acyl-carrierprotein- in the cytosol. 3-oxoacyl-[acyl-carrier-protein] reductase (n-C18:0) (EC 1.1.1.100), encoded by NC_017080_1_2700291_2699545.
- R-3-Hydroxyoctadecanoyl-acyl-carrierprotein- => H2O + trans-octadec-2-enoyl-[acyl-carrier protein] in the cytosol. 3-hydroxyacyl-[acyl-carrier-protein] dehydratase (n-C18:0) (EC 4.2.1.59, 4.2.1.58, 4.2.1.60, 4.2.1.61), no gene assigned.
- H+ + NADPH + 3-oxo-cis-vacc-11-enoyl-[acyl-carrier protein] <=> NADP + (R)-3-hydroxy-cis-vacc-11-enoyl-[acyl-carrier protein] in the cytosol. 3-oxoacyl-[acyl-carrier-protein] reductase (n-C18:1) (EC 1.1.1.100), encoded by NC_017080_1_2700291_2699545.
- (R)-3-hydroxy-cis-vacc-11-enoyl-[acyl-carrier protein] => H2O + trans-3-cis-11-vacceoyl-[acyl-carrier protein] in the cytosol. 3-hydroxyacyl-[acyl-carrier-protein] dehydratase (n-C18:1) (EC 4.2.1.59, 4.2.1.58, 4.2.1.60, 4.2.1.61), no gene assigned.
- H+ + NADH + trans-3-cis-11-vacceoyl-[acyl-carrier protein] <=> NAD + Octadecenoyl-ACP in the cytosol. enoyl-[acyl-carrier-protein] reductase (NADH) (n-C18:1) (EC 1.3.1.9), encoded by NC_017080_1_2467609_2466803.

Genes: NC_017080_1_2869242_2870348, NC_017080_1_2467609_2466803, NC_017080_1_2700291_2699545